# Cationic antimicrobial peptide (CAMP) resistance - Paraburkholderia sp. PGU19
KEGG pathway papg01503
Organism: Paraburkholderia sp. PGU19 (Prokaryotes > Bacteria > Betaproteobacteria > Burkholderiales)
The steps and any description are KEGG's general ones. This genome's genes are matched to them by orthology.
Only part of this genome's gene assignments is listed here.
Class: Human Diseases > Drug resistance: antimicrobial

[Interactions and regulation (reference wiring, genes placed by orthology)]
- lpxA activates KDO2-lipid A.

[Genes]
- lpxA (PPGU19_014690): UDP-N-acetylglucosamine acyltransferase [K00677; EC 2.3.1.129]
- bpeB_3 (PPGU19_074280): RND family acriflavine resistance protein [K18138]
